Path2Models BMID000000142024: Aminoacyl-tRNA biosynthesis
Organism: Helicobacter pylori (strain P12)
26 reactions and 50 genes.
The model assigns no subsystems; reactions are grouped by the KEGG pathway of their KEGG reaction, so a group may be only a fragment of its pathway. Arrows are two-way because the pipeline did not curate directions.

reaction | equation | compartment | EC | gene rule | PMID
selenophosphate:L-seryl-tRNASec selenium transferase | H(+) + phosphate + L-selenocysteinyl-tRNA(Sec) <-> selenophosphate + L-seryl-tRNA(Sec) | intracellular | 2.9.1.1 | HPP12_1491 or MetaCyc_GJ8D_1534_MONOMER | -
L-serine:tRNASec ligase (AMP-forming) | H(+) + ATP + L-serine + tRNA(Sec) <-> diphosphate(3-) + AMP + L-seryl-tRNA(Sec) | intracellular | 6.1.1.11 | HPP12_1458 or MetaCyc_GJ8D_1501_MONOMER | -
L-glutamate:tRNA(Glu) ligase (AMP-forming) | ATP + L-glutamate + tRNA(Glu) <-> diphosphate(3-) + AMP + L-glutamyl-tRNA(Glu) | intracellular | 6.1.1.17, 6.1.1.24 | HPP12_0486 or HPP12_0656 or MetaCyc_GJ8D_500_MONOMER | -
Glu-tRNA(Gln):L-glutamine amido-ligase(ADP-forming) | H2O + ATP + L-glutamine zwitterion + L-glutamyl-tRNA(Glu) <-> 2 H(+) + ADP + L-glutamate + Gln-tRNA(Gln) + phosphate | intracellular | 6.3.5.7 | HPP12_0671 or HPP12_0837 or HPP12_0971 or MetaCyc_GJ8D_685_MONOMER or MetaCyc_GJ8D_852_MONOMER or MetaCyc_GJ8D_993_MONOMER | -
L-Glutamine:tRNA(Gln) ligase (AMP-forming) | H(+) + diphosphate(3-) + AMP + Gln-tRNA(Gln) <-> ATP + L-glutamine zwitterion + tRNA(Gln) | intracellular | 6.1.1.18 | - | -
Asp-tRNA(Asn):L-glutamine amido-ligase (ADP-forming) | H2O + ATP + L-glutamine zwitterion + L-aspartyl-tRNA(Asn) <-> 2 H(+) + ADP + L-glutamate + Asn-tRNA(Asn) + phosphate | intracellular | 6.3.5.6 | HPP12_0671 or HPP12_0837 or HPP12_0971 | -
L-Asparagine:tRNA(Asn) ligase (AMP-forming) | H(+) + diphosphate(3-) + AMP + Asn-tRNA(Asn) <-> L-asparagine zwitterion + ATP + tRNA(Asn) | intracellular | 6.1.1.22 | - | -
L-Glutamate:tRNA(Gln) ligase (AMP-forming) | H(+) + ATP + tRNA(Gln) + L-glutamate <-> diphosphate(3-) + AMP + L-glutamyl-tRNA(Glu) | intracellular | 6.1.1.24 | MetaCyc_GJ8D_500_MONOMER | -
L-Isoleucine:tRNA(Ile) ligase (AMP-forming) | H(+) + diphosphate(3-) + AMP + L-isoleucyl-tRNA(Ile) <-> L-isoleucine zwitterion + ATP + tRNA(Ile) | intracellular | 6.1.1.5 | HPP12_1395 or MetaCyc_GJ8D_1437_MONOMER | -
L-Histidine:tRNA(His) ligase (AMP-forming) | H(+) + diphosphate(3-) + AMP + L-histidyl-tRNA(His) <-> L-histidine zwitterion + ATP + tRNA(His) | intracellular | 6.1.1.21 | HPP12_1156 or MetaCyc_GJ8D_1189_MONOMER | -
L-Phenylalanine:tRNA(Ala) ligase (AMP-forming) | H(+) + diphosphate(3-) + AMP + L-phenylalanyl-tRNA(Phe) <-> ATP + tRNA(Phe) + L-phenylalanine | intracellular | 6.1.1.20 | HPP12_1017 or HPP12_1018 or MetaCyc_GJ8D_1045_MONOMER or MetaCyc_GJ8D_1046_MONOMER | -
L-Arginine:tRNA(Arg) ligase (AMP-forming) | 2 H(+) + diphosphate(3-) + AMP + Arg-tRNA(Arg) <-> ATP + L-argininium(1+) + tRNA(Arg) | intracellular | 6.1.1.19 | HPP12_0316 or MetaCyc_GJ8D_325_MONOMER | -
L-Cysteine:tRNA(Cys) ligase (AMP-forming) | H(+) + ATP + L-cysteine zwitterion + tRNA(Cys) <-> diphosphate(3-) + AMP + L-cysteinyl-tRNA(Cys) | intracellular | 6.1.1.16 | HPP12_0883 or MetaCyc_GJ8D_899_MONOMER | -
glycine:tRNA(Gly) ligase (AMP-forming) | H(+) + diphosphate(3-) + AMP + glycyl-tRNA(Gly) <-> glycine + ATP + tRNA(Gly) | intracellular | 6.1.1.14 | HPP12_0956 or HPP12_0968 or MetaCyc_GJ8D_978_MONOMER or MetaCyc_GJ8D_990_MONOMER | -
L-Aspartate:tRNA(Asp) ligase (AMP-forming) | ATP + L-aspartate(1-) + tRNA(Asp) <-> diphosphate(3-) + AMP + L-aspartyl-tRNA(Asn) | intracellular | 6.1.1.12, 6.1.1.23 | HPP12_0626 or MetaCyc_GJ8D_640_MONOMER | -
L-Serine:tRNA(Ser) ligase (AMP-forming) | H(+) + diphosphate(3-) + AMP + L-seryl-tRNA(Ser) <-> ATP + L-serine + tRNA(Ser) | intracellular | 6.1.1.11 | HPP12_1458 or MetaCyc_GJ8D_1501_MONOMER | -
L-Methionine:tRNAMet ligase (AMP-forming) | H(+) + diphosphate(3-) + AMP + Met-tRNA(Met) <-> ATP + L-methionine zwitterion + tRNA(Met) | intracellular | 6.1.1.10 | HPP12_1007 or MetaCyc_GJ8D_1031_MONOMER | -
L-Valine:tRNAVal ligase (AMP-forming) | H(+) + diphosphate(3-) + AMP + L-valyl-tRNA(Val) <-> L-valine zwitterion + ATP + tRNA(Val) | intracellular | 6.1.1.9 | HPP12_1119 or MetaCyc_GJ8D_1151_MONOMER | -
L-Alanine:tRNA(Ala) ligase (AMP-forming) | H(+) + diphosphate(3-) + AMP + Ala-tRNA(Ala) <-> ATP + L-alanine zwitterion + tRNA(Ala) | intracellular | 6.1.1.7 | HPP12_1207 or MetaCyc_GJ8D_1247_MONOMER | -
L-Lysine:tRNALys ligase (AMP-forming) | H(+) + ATP + L-lysinium(1+) + MNXM95609 <-> diphosphate(3-) + AMP + L-lysyl-tRNA(Lys) | intracellular | 6.1.1.6 | HPP12_0182 or MetaCyc_GJ8D_189_MONOMER | -
L-Leucine:tRNA(Leu) ligase (AMP-forming) | H(+) + diphosphate(3-) + AMP + Leu-tRNA(Leu) <-> L-leucine zwitterion + ATP + tRNA(Leu) | intracellular | 6.1.1.4 | HPP12_1537 or MetaCyc_GJ8D_1581_MONOMER | -
L-Threonine:tRNA(Thr) ligase (AMP-forming) | H(+) + diphosphate(3-) + AMP + L-threonyl-tRNA(Thr) <-> L-threonine zwitterion + ATP + tRNA(Thr) | intracellular | 6.1.1.3 | HPP12_0123 or MetaCyc_GJ8D_130_MONOMER | -
L-Tryptophan -tRNA(Trp) ligase (AMP-forming) | H(+) + diphosphate(3-) + AMP + L-tryptophyl-tRNA(Trp) <-> ATP + tRNA(Trp) + L-tryptophan zwitterion | intracellular | 6.1.1.2 | HPP12_1219 or MetaCyc_GJ8D_1259_MONOMER | -
L-Tyrosine:tRNA(Tyr) ligase (AMP-forming) | H(+) + diphosphate(3-) + AMP + L-tyrosyl-tRNA(Tyr) <-> ATP + L-tyrosine zwitterion + tRNA(Tyr) | intracellular | 6.1.1.1 | HPP12_0783 or MetaCyc_GJ8D_798_MONOMER | -
L-proline:tRNA(Pro) ligase (AMP-forming) | H(+) + diphosphate(3-) + AMP + L-prolyl-tRNA(Pro) <-> L-proline + ATP + tRNA(Pro) | intracellular | 6.1.1.15 | HPP12_0238 or MetaCyc_GJ8D_246_MONOMER | -
10-Formyltetrahydrofolate:L-methionyl-tRNA N-formyltransferase | (6S)-5,6,7,8-tetrahydrofolate + N-formylmethionyl-tRNA(fMet) <-> 10-formyltetrahydrofolate(2-) + Met-tRNA(Met) | intracellular | 2.1.2.9 | HPP12_1107 | -